# Cardiolipin Biosynthesis CL(14:0/15:0/i-21:0/25:0) (SMP0274045)

Organism: Mus musculus
Category: Metabolite Pathway / Metabolic

## Summary
Cardiolipin (CL) is an important component of the inner mitochondrial membrane where it constitutes about 20% of the total lipid composition. It is essential for the optimal function of numerous enzymes that are involved in mitochondrial energy metabolism (Wikipedia). Cardiolipin biosynthesis occurs mainly in the mitochondria, but there also exists an alternative synthesis route for CDP-diacylglycerol that takes place in the endoplasmic reticulum. This second route may supplement this pathway. All membrane-localized enzymes are coloured dark green in the image. First, dihydroxyacetone phosphate (or glycerone phosphate) from glycolysis is used by the cytosolic enzyme glycerol-3-phosphate dehydrogenase [NAD(+)] to synthesize sn-glycerol 3-phosphate. Second, the mitochondrial outer membrane enzyme glycerol-3-phosphate acyltransferase esterifies an acyl-group to the sn-1 position of sn-glycerol 3-phosphate to form 1-acyl-sn-glycerol 3-phosphate (lysophosphatidic acid or LPA). Third, the enzyme 1-acyl-sn-glycerol-3-phosphate acyltransferase converts LPA into phosphatidic acid (PA or 1,2-diacyl-sn-glycerol 3-phosphate) by esterifying an acyl-group to the sn-2 position of the glycerol backbone. PA is then transferred to the inner mitochondrial membrane to continue cardiolipin synthesis. Fourth, magnesium-dependent phosphatidate cytidylyltransferase catalyzes the conversion of PA into CDP-diacylglycerol. Fifth, CDP-diacylglycerol--glycerol-3-phosphate 3-phosphatidyltransferase synthesizes phosphatidylglycerophosphate (PGP). Sixth, phosphatidylglycerophosphatase and protein-tyrosine phosphatase dephosphorylates PGP to form phosphatidylglycerol (PG). Last, cardiolipin synthase catalyzes the synthesis of cardiolipin by transferring a phosphatidyl group from a second CDP-diacylglycerol to PG. It requires a divalent metal cation cofactor.

## References
PMID 3027100, PMID 3755721, PMID 3015943, PMID 1721057, PMID 16682971, PMID 16141072